# Cardiolipin Biosynthesis CL(i-12:0/i-12:0/a-17:0/a-25:0)[rac] (SMP0431263)

Organism: Mus musculus
Category: Metabolite Pathway / Metabolic

## Summary
Cardiolipin (CL) is an important component of the inner mitochondrial membrane where it constitutes about 20% of the total lipid composition. It is essential for the optimal function of numerous enzymes that are involved in mitochondrial energy metabolism (Wikipedia). Cardiolipin biosynthesis occurs mainly in the mitochondria, but there also exists an alternative synthesis route for CDP-diacylglycerol that takes place in the endoplasmic reticulum. This second route may supplement this pathway. All membrane-localized enzymes are coloured dark green in the image. First, dihydroxyacetone phosphate (or glycerone phosphate) from glycolysis is used by the cytosolic enzyme glycerol-3-phosphate dehydrogenase [NAD(+)] to synthesize sn-glycerol 3-phosphate. Second, the mitochondrial outer membrane enzyme glycerol-3-phosphate acyltransferase esterifies an acyl-group to the sn-1 position of sn-glycerol 3-phosphate to form 1-acyl-sn-glycerol 3-phosphate (lysophosphatidic acid or LPA). Third, the enzyme 1-acyl-sn-glycerol-3-phosphate acyltransferase converts LPA into phosphatidic acid (PA or 1,2-diacyl-sn-glycerol 3-phosphate) by esterifying an acyl-group to the sn-2 position of the glycerol backbone. PA is then transferred to the inner mitochondrial membrane to continue cardiolipin synthesis. Fourth, magnesium-dependent phosphatidate cytidylyltransferase catalyzes the conversion of PA into CDP-diacylglycerol. Fifth, CDP-diacylglycerol--glycerol-3-phosphate 3-phosphatidyltransferase synthesizes phosphatidylglycerophosphate (PGP). Sixth, phosphatidylglycerophosphatase and protein-tyrosine phosphatase dephosphorylates PGP to form phosphatidylglycerol (PG). Last, cardiolipin synthase catalyzes the synthesis of cardiolipin by transferring a phosphatidyl group from a second CDP-diacylglycerol to PG. It requires a divalent metal cation cofactor.

## References
PMID 3027100, PMID 3755721, PMID 3015943, PMID 1721057, PMID 16682971, PMID 16141072